Leptolyngbya_sp.O-77 (paromita98/RECONSTRUCTION-OF-GENOME-SCALE-METABOLIC-MODEL): sedoheptulose bisphosphate bypass
Organism: an organism or community that the file does not name
4 reactions and 1 gene.

- D-fructose-1,6-bisphosphate <-> Glycerone-phosphate + Glyceraldehyde3-phosphate in the cytosol. D-fructose-1,6-bisphosphate D-glyceraldehyde-3-phosphate-lyase (glycerone-phosphate-forming) (EC 4.1.2.13, 4.1.2.7), encoded by NZ_AP017367_1_614055_612979.
- Sedoheptulose 1,7-bisphosphate <-> Glycerone-phosphate + D-Erythrose4-phosphate in the cytosol. Sedoheptulose 1,7-bisphosphate D-glyceraldehyde-3-phosphate-lyase (EC 4.1.2.13, 4.1.2.7), encoded by NZ_AP017367_1_614055_612979.
- D-fructose-1-phosphate <-> Glycerone-phosphate + D-Glyceraldehyde in the cytosol. D-Fructose 1-phosphate D-glyceraldehyde-3-phosphate-lyase (EC 4.1.2.13, 4.1.2.7), encoded by NZ_AP017367_1_614055_612979.
- 1,6-di-O-phosphonato-beta-D-fructofuranose <-> Glycerone-phosphate + Glyceraldehyde3-phosphate in the cytosol. beta-D-fructose-1,6-bisphosphate D-glyceraldehyde-3-phosphate-lyase (glycerone-phosphate-forming) (EC 4.1.2.13, 4.1.2.7), encoded by NZ_AP017367_1_614055_612979.